m9-EX_glc_e:7.44Context_Model (extrevaro/e-merlin): Glutamate metabolism
Organism: Pseudomonas putida KT2440
10 reactions and 9 genes.
The model file names no subsystems; reactions are grouped by the subsystem or pathway that their identifiers have in BiGG, VMH, KEGG or MetaCyc, so a group may be only a fragment of its pathway.

reaction | equation | compartment | EC | gene rule | PMID
G5SD_copy1: Glutamate-5-semialdehyde dehydrogenase | L-Glutamate 5-phosphate + H+ + Nicotinamide adenine dinucleotide phosphate - reduced -> L-Glutamate 5-semialdehyde + Nicotinamide adenine dinucleotide phosphate + Phosphate | cytosol | 1.2.1.41 | PP_4811 | -
G5SD_copy2: Glutamate-5-semialdehyde dehydrogenase | L-Glutamate 5-phosphate + H+ + Nicotinamide adenine dinucleotide phosphate - reduced <-> L-Glutamate 5-semialdehyde + Nicotinamide adenine dinucleotide phosphate + Phosphate | cytosol | 1.2.1.41 | PP_4811 | -
GLUNpp: Glutaminase | L-Glutamine + H2O -> L-Glutamate + Ammonium | periplasm | 1.4.1.13, 1.4.7.1, 3.5.1.2 | PP_2453 | -
GLNS_copy1: Glutamine synthetase | ATP C10H12N5O13P3 + L-Glutamate + Ammonium -> ADP C10H12N5O10P2 + L-Glutamine + H+ + Phosphate | cytosol | 6.3.1.2 | PP_5046 | -
GLUSy: Glutamate synthase (NADPH) | 2-Oxoglutarate + L-Glutamine + H+ + Nicotinamide adenine dinucleotide phosphate - reduced -> 2 L-Glutamate + Nicotinamide adenine dinucleotide phosphate | cytosol | 1.4.1.13 | PP_5075 and PP_5076 | -
GLUCYS_copy1: Gamma-glutamylcysteine synthetase | ATP C10H12N5O13P3 + L-Cysteine + L-Glutamate -> ADP C10H12N5O10P2 + Gamma-L-Glutamyl-L-cysteine + H+ + Phosphate | cytosol | 6.3.2.2 | PP_0243 | -
GLUDxi: Glutamate dehydrogenase  NAD | L-Glutamate + H2O + Nicotinamide adenine dinucleotide <-> 2-Oxoglutarate + H+ + Nicotinamide adenine dinucleotide - reduced + Ammonium | cytosol | 1.4.1.2, 1.4.1.3, 1.4.1.4 | PP_2080 | -
GLUDy: Glutamate dehydrogenase (NADP) | L-Glutamate + H2O + Nicotinamide adenine dinucleotide phosphate <-> 2-Oxoglutarate + H+ + Nicotinamide adenine dinucleotide phosphate - reduced + Ammonium | cytosol | 1.4.1.13, 1.4.1.3, 1.4.1.4 | PP_0675 | -
GLNS_copy2: Glutamine synthetase | ATP C10H12N5O13P3 + L-Glutamate + Ammonium -> ADP C10H12N5O10P2 + L-Glutamine + H+ + Phosphate | cytosol | 6.3.1.2 | PP_5046 | -
GLUCYS_copy2: Gamma-glutamylcysteine synthetase | ATP C10H12N5O13P3 + L-Cysteine + L-Glutamate -> ADP C10H12N5O10P2 + Gamma-L-Glutamyl-L-cysteine + H+ + Phosphate | cytosol | 6.3.2.2 | PP_0243 or PP_3253 | -